AGORA2 Escherichia coli KTE172: Nucleotide interconversion
Organism: Escherichia coli KTE172
76 reactions and 48 genes.

- 2,3-cyclic UMP(1-) + H2O -> 3-UMP(2-) + H+ in the cytosol. 2,3-Cyclic UMP 3-nucleotidohydrolase (EC 3.1.4.16), encoded by G434_RS07225.
- 2,3-Cyclic CMP + H2O -> 3-cmp + H+ in the cytosol. 2,3-Cyclic CMP 3-nucleotidohydrolase (EC 3.1.4.16), encoded by G434_RS07225.
- 2,3-Cyclic AMP + H2O -> 3-AMP(2-) + H+ in the cytosol. 2,3-Cyclic AMP 3-nucleotidohydrolase (EC 3.1.4.16), encoded by G434_RS07225.
- 2,3-Cyclic GMP + H2O -> 3-GMP + H+ in the cytosol. 2,3-Cyclic GMP 3-nucleotidohydrolase (EC 3.1.4.16), encoded by G434_RS07225.
- AMP + ATP <-> 2 ADP in the cytosol. Adenylate Kinase (EC 2.7.4.3), encoded by 1279005.3.4359_17.peg.
- AMP + triphosphate(5-) <-> ADP + Diphosphate in the cytosol. adenylate kinase (Inorganic triphosphate) (EC 2.7.4.3), encoded by G434_RS03625.
- AMP + GTP <-> ADP + GDP in the cytosol. Adentylate Kinase (GTP) (EC 2.7.4.10, 2.7.4.4), encoded by 1279005.3.4359_17.peg.
- ATP -> 3,5-cyclic AMP(1-) + Diphosphate in the cytosol. Adenylate Cyclase (EC 4.6.1.1), encoded by (G434_RS13040 or G434_RS09230) or (G434_RS13040 or G434_RS09230).
- ADPribose + H2O -> AMP + 2 H+ + alpha-D-Ribose 5-phosphate in the cytosol. ADPribose Diphosphatase (EC 3.6.1.13), encoded by G434_RS13130.
- AMP + H2O -> Adenine + alpha-D-Ribose 5-phosphate in the cytosol. AMP nucleosidase (EC 3.2.2.4), encoded by G434_RS18870.
- Adenine + H2O + H+ -> Hypoxanthine + Ammonium in the cytosol. adenine deaminase (EC 3.5.4.2), encoded by G434_RS09900.
- H2O + Hypoxanthine + NAD+ -> H+ + NADH + Xanthine in the cytosol. hypoxanthine dehydrogenase (EC 1.17.1.4), encoded by G434_RS04560 or G434_RS14175 or G434_RS14170 or G434_RS14165.
- phosphate + xanthosine <-> alpha-D-Ribose 1-phosphate + Xanthine in the cytosol. Purine-Nucleoside Phosphorylase (Xanthosine) (EC 2.4.2.-, 2.4.2.1), encoded by G434_RS06200.
- Adenosine + phosphate <-> Adenine + alpha-D-Ribose 1-phosphate in the cytosol. Purine-Nucleoside Phosphorylase (Adenosine) (EC 2.4.2.1), encoded by G434_RS06200.
- P(1),P(4)-bis(5-adenosyl) tetraphosphate(4-) + H2O -> 2 ADP + 2 H+ in the cytosol. Ap4A hydrolase (EC 3.6.1.41), encoded by G434_RS05855.
- H2O + adenosine 3,5-bismonophosphate(4-) -> AMP + phosphate in the cytosol. 3, 5-Bisphosphate Nucleotidase (EC 3.1.3.7, 3.1.3.97), encoded by G434_RS07220.
- ATP + Cytidine -> ADP + CMP + H+ in the cytosol. ATPcytidine 5-Phosphotransferase (EC 2.7.1.213, 2.7.1.48), encoded by G434_RS18280.
- Cytidine + GTP -> CMP + GDP + H+ in the cytosol. cytidine kinase (GTP) (EC 2.7.1.213, 2.7.1.48), encoded by G434_RS18280.
- ATP + CMP <-> ADP + CDP in the cytosol. Cytidylate Kinase (CMP) (EC 2.7.4.14, 2.7.4.25), encoded by G434_RS01270.
- AMP + CTP <-> ADP + CDP in the cytosol. adenylate kinase (CTP), encoded by 1279005.3.4359_17.peg.
- ATP + CDP <-> ADP + CTP in the cytosol. Nucleoside-Diphosphate Kinase (ATP:CDP) (EC 2.7.4.6), encoded by G434_RS15950.
- CTP + H2O + H+ -> Ammonium + UTP in the cytosol. dCTP deaminase (EC 3.5.4.13), encoded by G434_RS18285.
- ATP + Ammonium + UTP -> ADP + CTP + 2 H+ + phosphate in the cytosol. CTP Synthase (NH3) (EC 6.3.4.2), encoded by G434_RS14665.
- CTP + Reduced thioredoxin -> dCTP + H2O + Oxidized thioredoxin in the cytosol. ribonucleoside-triphosphate reductase (CTP) (EC 1.17.4.2), encoded by G434_RS07125.
- AMP + dCTP <-> ADP + dCDP in the cytosol. adenylate kinase (dCTP), encoded by 1279005.3.4359_17.peg.
- ATP + dCMP <-> ADP + dCDP in the cytosol. Cytidylate Kinase (dCMP) (EC 2.7.4.13, 2.7.4.14, 2.7.4.25), encoded by G434_RS01270.
- ATP + dCDP <-> ADP + dCTP in the cytosol. Nucleoside-Diphosphate Kinase (ATP:dCDP) (EC 2.7.4.6), encoded by G434_RS15950.
- dCTP + H2O + H+ -> dUTP + Ammonium in the cytosol. dCTP deaminase (EC 3.5.4.13), encoded by G434_RS18285.
- AMP + dUTP <-> ADP + dUDP in the cytosol. adenylate kinase (dUTP), encoded by 1279005.3.4359_17.peg.
- ATP + dUDP <-> ADP + dUTP in the cytosol. Nucleoside-Diphosphate Kinase (ATP:dUDP) (EC 2.7.4.6), encoded by G434_RS15950.
- Cytidine + UTP -> CMP + H+ + UDP in the cytosol. UTPcytidine 5-phosphotransferase (EC 2.7.1.48), encoded by G434_RS18280.
- ATP + UDP <-> ADP + UTP in the cytosol. Nucleoside-Diphosphate Kinase (ATP:UDP) (EC 2.7.4.6), encoded by 1279005.3.1727_16.peg.
- Reduced thioredoxin + UTP -> dUTP + H2O + Oxidized thioredoxin in the cytosol. ribonucleoside-triphosphate reductase (UTP) (EC 1.17.4.2), encoded by G434_RS07125.
- AMP + UTP <-> ADP + UDP in the cytosol. Uridine triphosphate:AMP phosphotransferase (EC 2.7.4.10), encoded by 1279005.3.4359_17.peg.
- CDP + Reduced thioredoxin -> dCDP + H2O + Oxidized thioredoxin in the cytosol. Ribonucleoside-Diphosphate Reductase (CDP) (EC 1.17.4.1), encoded by G434_RS17245 or (G434_RS15190 and G434_RS15195 and G434_RS15200) or G434_RS17250.
- ATP + dGMP <-> ADP + dGDP in the cytosol. Deoxyguanylate Kinase (dGMP:ATP) (EC 2.7.4.12, 2.7.4.13, 2.7.4.8), encoded by G434_RS07825 or G434_RS10040.
- AMP + dGTP <-> ADP + dGDP in the cytosol. adenylate kinase (dGTP), encoded by 1279005.3.4359_17.peg.
- ATP + dGDP <-> ADP + dGTP in the cytosol. Nucleoside-Diphosphate Kinase (ATP:dGDP) (EC 2.7.4.6), encoded by G434_RS15950.
- ATP + Deoxyuridine -> ADP + dUMP + H+ in the cytosol. Deoxyuridine Kinase (ATP:Deoxyuridine) (EC 2.7.1.145, 2.7.1.21), encoded by G434_RS23035.
- dUMP + 5,10-Methylenetetrahydrofolate -> 7,8-Dihydrofolate + dTMP in the cytosol. Thymidylate Synthase (EC 2.1.1.45), encoded by 1279005.3.2051_20.peg.
- ATP + dTMP -> ADP + dTDP in the cytosol. DTMP Kinase (EC 2.7.4.12, 2.7.4.13, 2.7.4.9), encoded by G434_RS00445.
- AMP + dTTP <-> ADP + dTDP in the cytosol. adenylate kinase (dTTP), encoded by 1279005.3.4359_17.peg.
- ATP + dTDP <-> ADP + dTTP in the cytosol. Nucleoside-Diphosphate Kinase (ATP:dTDP) (EC 2.7.4.6), encoded by G434_RS15950.
- Deoxyuridine + phosphate <-> 2-Deoxy-D-ribose 1-phosphate + uracil in the cytosol. Deoxyuridine Phosphorylase (EC 2.4.2.1, 2.4.2.2, 2.4.2.3, 2.4.2.4), encoded by G434_RS06200.
- Guanosine 3-diphosphate 5-triphosphate + H2O -> H+ + phosphate + Guanosine 3,5-bis(diphosphate) in the cytosol. guanosine-5-triphosphate,3-diphosphate diphosphatase (EC 3.6.1.40), encoded by G434_RS09370.
- H2O + Guanosine 3,5-bis(diphosphate) -> GDP + Diphosphate in the cytosol. guanosine-3,5-bis(diphosphate) 3-diphosphatase (EC 3.1.7.2), encoded by G434_RS14655 or G434_RS10030.
- H2O + Inosine -> Hypoxanthine + D-ribose in the cytosol. Inosine hydrolase (EC 3.2.2.8), encoded by G434_RS05950 or G434_RS17610.
- ATP + GDP <-> ADP + GTP in the cytosol. Nucleoside-Diphosphate Kinase (ATP:GDP) (EC 2.7.4.6), encoded by G434_RS15950.
- dAMP(2-) + H2O -> 2-deoxyadenosine + phosphate in the cytosol. 5-Nucleotidase (dAMP) (EC 3.1.3.5, 3.1.3.89), encoded by G434_RS03595 or G434_RS08565.
- 2-deoxyadenosine + H2O + H+ -> Deoxyinosine + Ammonium in the cytosol. Deoxyadenosine Deaminase (EC 3.5.4.4), encoded by G434_RS20995.
- AMP + H2O -> Adenosine + phosphate in the cytosol. 5-Nucleotidase (AMP) (EC 3.1.3.5), encoded by G434_RS08565 or G434_RS03595.
- dGMP + H2O -> Deoxyguanosine + phosphate in the cytosol. 5-Nucleotidase (dGMP) (EC 3.1.3.5, 3.1.3.89), encoded by G434_RS03595 or G434_RS08565.
- ADP + Reduced thioredoxin -> dADP + H2O + Oxidized thioredoxin in the cytosol. Ribonucleoside-Diphosphate Reductase (ADP) (EC 1.17.4.1), encoded by G434_RS17245 or (G434_RS15190 and G434_RS15200 and G434_RS15195) or G434_RS17250.
- AMP + dATP <-> ADP + dADP in the cytosol. adenylate kinase (dATP), encoded by 1279005.3.4359_17.peg.
- dATP + GMP <-> dADP + GDP in the cytosol. guanylate kinase (GMPdATP) (EC 2.7.4.8), encoded by G434_RS07825 or G434_RS10040.
- ATP + dADP <-> ADP + dATP in the cytosol. Nucleoside-Diphosphate Kinase (ATP:dADP) (EC 2.7.4.6), encoded by G434_RS15950.
- ATP + dAMP(2-) <-> ADP + dADP in the cytosol. ATP:AMP Phosphotransferase Ec:2.7.4.11, encoded by G434_RS03625.
- GDP + Reduced thioredoxin -> dGDP + H2O + Oxidized thioredoxin in the cytosol. Ribonucleoside-Diphosphate Reductase (GDP) (EC 1.17.4.1), encoded by G434_RS17245 or (G434_RS15195 and G434_RS15200 and G434_RS15190) or G434_RS17250.
- Reduced thioredoxin + UDP -> dUDP + H2O + Oxidized thioredoxin in the cytosol. Ribonucleoside-Diphosphate Reductase (UDP) (EC 1.17.4.1), encoded by G434_RS17245 or (G434_RS15200 and G434_RS15195 and G434_RS15190) or G434_RS17250.
- ATP + Reduced thioredoxin -> dATP + H2O + Oxidized thioredoxin in the cytosol. ribonucleoside-triphosphate reductase (ATP) (EC 1.17.4.2), encoded by G434_RS07125.
- GTP + Reduced thioredoxin -> dGTP + H2O + Oxidized thioredoxin in the cytosol. ribonucleoside-triphosphate reductase (GTP) (EC 1.17.4.2), encoded by G434_RS07125.
- ATP + H+ + sulfate -> 5-adenylyl sulfate(2-) + Diphosphate in the cytosol. Sulfate Adenylyltransferase (EC 2.7.7.4), encoded by 1279005.3.1965_9.peg or 1279005.3.1966_10.peg.
- 5-adenylyl sulfate(2-) + ATP -> ADP + H+ + Phosphoadenosine phosphosulfate in the cytosol. Adenylyl-Sulfate Kinase (EC 2.7.1.25), encoded by 1279005.3.1964.peg.
- ATP + Thymidine -> ADP + dTMP + H+ in the cytosol. Thymidine Kinase (ATP:Thymidine) (EC 2.7.1.145, 2.7.1.21), encoded by G434_RS23035.
- L-aspartate + GTP + IMP -> N6-(1,2-Dicarboxyethyl)-AMP + GDP + 2 H+ + phosphate in the cytosol. Adenylosuccinate Synthase (EC 6.3.4.4), encoded by 1279005.3.3533.peg.
- Cytidine + ITP(3-) -> CMP + H+ + IDP(3-) in the cytosol. ITPcytidine 5-phosphotransferase (EC 2.7.4.14), encoded by G434_RS01270.
- ATP + IDP(3-) <-> ADP + ITP(3-) in the cytosol. Nucleoside-Diphosphate Kinase (ATP:IDP) (EC 2.7.4.6), encoded by G434_RS15950.
- ATP + GMP <-> ADP + GDP in the cytosol. Guanylate Kinase (GMP:ATP) (EC 2.7.4.8), encoded by G434_RS10040 or G434_RS07825.
- GMP + 2 H+ + NADPH -> IMP + NADP+ + Ammonium in the cytosol. GMP Reductase (EC 1.7.1.7), encoded by 1279005.3.3939.peg.
- H2O + IMP + NAD+ -> H+ + NADH + Xanthosine 5-phosphate in the cytosol. IMP Dehydrogenase (EC 1.1.1.205), encoded by 1279005.3.1712_19.peg.
- ATP + L-glutamine + H2O + Xanthosine 5-phosphate -> AMP + L-glutamate + GMP + 2 H+ + Diphosphate in the cytosol. GMP Synthase (EC 6.3.5.2), encoded by 1279005.3.1713_17.peg.
- GMP + H2O -> Guanosine + phosphate in the cytosol. 5-Nucleotidase (GMP) (EC 3.1.3.5), encoded by G434_RS08565 or G434_RS03595.
- Guanosine + H2O -> Guanine + D-ribose in the cytosol. Guanosine ribohydrolase (EC 3.2.2.1), encoded by G434_RS05950 or G434_RS17610.
- ATP + Guanosine -> ADP + GMP + H+ in the cytosol. guanosine kinase (EC 2.7.1.73), encoded by G434_RS03610.
- H2O + Xanthosine 5-phosphate -> phosphate + xanthosine in the cytosol. 5-Nucleotidase (XMP) (EC 3.1.3.5), encoded by G434_RS08565 or G434_RS03595.
- H2O + xanthosine -> D-ribose + Xanthine in the cytosol. Xanthosine hydrolase (EC 3.2.2.8), encoded by G434_RS05950 or G434_RS17610.